A KEGG organism pathway
Organism: Staphylococcus aureus subsp. aureus Mu50 (MRSA/VISA) (Prokaryotes > Bacteria > Bacilli > Staphylococcus)
Projected from a reference pathway through KEGG orthologs, so not all of it need apply to this organism.

Reactions
* 4-Methylcatechol => 2-Hydroxy-5-methyl-cis,cis-muconic semialdehyde. 4-Methylcatechol + Oxygen <=> 2-Hydroxy-5-methyl-cis,cis-muconic semialdehyde (R05295, EC 1.13.11.2). Catalysed by catechol 2,3-dioxygenase: SAV1194, SAV2522.
* 2-Hydroxy-5-methyl-cis,cis-muconate <=> 2-Oxo-5-methyl-cis-muconate (R05389, EC 5.3.2.6). Catalysed by 4-oxalocrotonate tautomerase: SAV1363.
* 2,3-Dihydroxytoluene => 2-Hydroxy-6-keto-2,4-heptadienoate. 2,3-Dihydroxytoluene + Oxygen <=> 2-Hydroxy-6-keto-2,4-heptadienoate (R04089, EC 1.13.11.2). Catalysed by catechol 2,3-dioxygenase: SAV1194, SAV2522.

The pathway described above: Xylene degradation - Staphylococcus aureus subsp. aureus Mu50 (MRSA/VISA)
KEGG pathway sav00622
Class: Metabolism > Xenobiotics biodegradation and metabolism
